Acinetobacter baumannii ATCC 17978 SEED model (ModelSEED/ProjectNotebooks): Histidine Degradation
Organism: Acinetobacter baumannii ATCC 17978
4 reactions and 5 genes.

reaction | equation | compartment | EC | gene rule | PMID
rxn01639: N-Formimino-L-glutamate formiminohydrolase | L-Glutamate + Formamide -> H2O + N-Formimino-L-glutamate | cytosol | 3.5.3.8 | peg.3509 | -
rxn01642: 4-imidazolone-5-propanoate amidohydrolase | H2O + 4-Imidazolone-5-propanoate -> N-Formimino-L-glutamate | cytosol | 3.5.2.7 | peg.3510 | -
rxn02085: 4,5-Dihydro-4-oxo-5-imidazolepropanoate hydro-lyase | 4-Imidazolone-5-propanoate <-> H2O + Urocanate | cytosol | 4.2.1.49 | peg.3513 and peg.3514 | -
rxn00867: L-Histidine ammonia-lyase | L-Histidine -> NH3 + Urocanate | cytosol | 4.3.1.3 | peg.3512 | -

Genes: peg.3509, peg.3510, peg.3513, peg.3514, peg.3512